Phenylalanine, tyrosine and tryptophan biosynthesis in an organism or community that the file does not name
Subsystem of FNEB7-bin-3_model_KBase_model (celawson87/reverseEcology), a genome-scale metabolic model of an organism or community that the file does not name. It holds 17 reactions and 18 genes.
The model file names no subsystems; reactions are grouped by the subsystem or pathway that their identifiers have in BiGG, VMH, KEGG or MetaCyc, so a group may be only a fragment of its pathway.

- ATP + Shikimate ⇌ ADP + H+ + 3-phosphoshikimate in the cytosol_0. ATP:shikimate 3-phosphotransferase (EC 2.7.1.71), encoded by FNEB7-bin-3.genome.CDS.6192.
- Phosphoenolpyruvate + 3-phosphoshikimate ⇌ Phosphate + 5-O--1-Carboxyvinyl-3-phosphoshikimate in the cytosol_0. Phosphoenolpyruvate 3 phosphoshikimate 5 O 1 carboxyvinyl transferase (EC 2.5.1.19), encoded by FNEB7-bin-3.genome.CDS.5674.
- 5-O--1-Carboxyvinyl-3-phosphoshikimate → Phosphate + Chorismate in the cytosol_0. 5 O 1 Carboxyvinyl 3 phosphoshikimate phosphate lyase chorismate forming (EC 4.2.3.5), encoded by FNEB7-bin-3.genome.CDS.5265.
- L-Glutamine + Chorismate → Pyruvate + L-Glutamate + H+ + Anthranilate in the cytosol_0. Chorismate pyruvate-lyase (amino-accepting) (EC 4.1.3.27), encoded by (FNEB7-bin-3.genome.CDS.5165) and (FNEB7-bin-3.genome.CDS.5143 or FNEB7-bin-3.genome.CDS.5164).
- Anthranilate + PRPP → PPi + H+ + N-5-phosphoribosyl-anthranilate in the cytosol_0. N 5 Phospho D ribosylanthranilate pyrophosphate phosphoribosyl transferase (EC 2.4.2.18), encoded by FNEB7-bin-3.genome.CDS.7350.
- N-5-phosphoribosyl-anthranilate ⇌ 1-(2-carboxyphenylamino)-1-deoxyribulose 5-phosphate in the cytosol_0. N-(5-Phospho-beta-D-ribosyl)anthranilate ketol-isomerase (EC 5.3.1.24), encoded by FNEB7-bin-3.genome.CDS.5830.
- H+ + 1-(2-carboxyphenylamino)-1-deoxyribulose 5-phosphate → H2O + CO2 + Indoleglycerol phosphate in the cytosol_0. 1 2 Carboxyphenylamino 1 deoxy D ribulose 5 phosphate carboxy lyasecyclizing (EC 4.1.1.48), encoded by FNEB7-bin-3.genome.CDS.4575.
- Indoleglycerol phosphate ⇌ Glyceraldehyde3-phosphate + indol in the cytosol_0. 1S 2R 1 C indol 3 ylglycerol 3 phosphate D glyceraldehyde 3 phosphate lyase (EC 4.1.2.8, 4.2.1.20), encoded by ((FNEB7-bin-3.genome.CDS.5692) and (FNEB7-bin-3.genome.CDS.5693)) or ((FNEB7-bin-3.genome.CDS.659)).
- L-Serine + indol → H2O + L-Tryptophan in the cytosol_0. L serine hydro lyase adding indole L tryptophan forming (EC 4.2.1.122, 4.2.1.20), encoded by ((FNEB7-bin-3.genome.CDS.5692) and (FNEB7-bin-3.genome.CDS.5693)) or ((FNEB7-bin-3.genome.CDS.659)).
- NH3 + Chorismate → H2O + Pyruvate + H+ + Anthranilate in the cytosol_0. chorismate pyruvate lyase amino accepting anthranilate forming (EC 4.1.3.27), encoded by (FNEB7-bin-3.genome.CDS.5143 or FNEB7-bin-3.genome.CDS.5164) and (FNEB7-bin-3.genome.CDS.5165).
- NAD + Prephenate → NADH + CO2 + p-hydroxyphenylpyruvate in the cytosol_0. Prephenate:NAD+ oxidoreductase(decarboxylating) (EC 1.3.1.12), encoded by FNEB7-bin-3.genome.CDS.6832.
- NADP + Prephenate → NADPH + CO2 + p-hydroxyphenylpyruvate in the cytosol_0. Prephenate:NADP+ oxidoreductase(decarboxylating) (EC 1.3.1.13), encoded by FNEB7-bin-3.genome.CDS.6832.
- NADP + Shikimate ⇌ NADPH + H+ + 3-Dehydroshikimate in the cytosol_0. Shikimate NADP 3 oxidoreductase (EC 1.1.1.25, 1.1.1.282), encoded by FNEB7-bin-3.genome.CDS.5833.
- H+ + Prephenate → H2O + CO2 + Phenylpyruvate in the cytosol_0. prephenate hydro lyase decarboxylating phenylpyruvate forming (EC 4.2.1.51, 4.2.1.91), encoded by FNEB7-bin-3.genome.CDS.6831.
- H2O + Phosphoenolpyruvate + D-Erythrose4-phosphate → Phosphate + DAHP in the cytosol_0. Phosphoenolpyruvate D erythrose 4 phosphate C 1 carboxyvinyltransferase phosphate hydrolysing 2 carboxy 2 oxoethyl forming (EC 2.5.1.54, 4.1.2.15), encoded by FNEB7-bin-3.genome.CDS.4974.
- DAHP → Phosphate + 5-Dehydroquinate in the cytosol_0. 2 Dehydro 3 deoxy D arabino heptonate 7 phosphate phosphate lyase cyclyzing (EC 4.2.3.4), encoded by FNEB7-bin-3.genome.CDS.5654.
- 5-Dehydroquinate → H2O + 3-Dehydroshikimate in the cytosol_0. 3-Dehydroquinate hydro-lyase (EC 4.2.1.10), encoded by FNEB7-bin-3.genome.CDS.5261.

Genes: FNEB7-bin-3.genome.CDS.5692, FNEB7-bin-3.genome.CDS.5693, FNEB7-bin-3.genome.CDS.659, FNEB7-bin-3.genome.CDS.6192, FNEB7-bin-3.genome.CDS.6832, FNEB7-bin-3.genome.CDS.5654, FNEB7-bin-3.genome.CDS.5165, FNEB7-bin-3.genome.CDS.5143, FNEB7-bin-3.genome.CDS.5164, FNEB7-bin-3.genome.CDS.5833, FNEB7-bin-3.genome.CDS.6831, FNEB7-bin-3.genome.CDS.5265, FNEB7-bin-3.genome.CDS.5830, FNEB7-bin-3.genome.CDS.7350, FNEB7-bin-3.genome.CDS.5674, FNEB7-bin-3.genome.CDS.5261, FNEB7-bin-3.genome.CDS.4974, FNEB7-bin-3.genome.CDS.4575